Pathway: Thiamine metabolism - Dokdonia sp. MED134
KEGG pathway dok00730
Organism: Dokdonia sp. MED134 (Prokaryotes > Bacteria > Bacteroidota > Dokdonia)
Projected from a reference pathway through KEGG orthologs, so not all of it need apply to this organism.
Class: Metabolism > Metabolism of cofactors and vitamins

Reactions
- 4-Amino-5-hydroxymethyl-2-methylpyrimidine diphosphate + 2-(2-Carboxy-4-methylthiazol-5-yl)ethyl phosphate => Thiamin monophosphate. 4-Amino-5-hydroxymethyl-2-methylpyrimidine diphosphate + 2-(2-Carboxy-4-methylthiazol-5-yl)ethyl phosphate <=> Thiamin monophosphate + Diphosphate + CO2 (R10712, EC 2.5.1.3). Catalysed by thiamine-phosphate pyrophosphorylase: thiE (MED134_07931).
- Thiamin monophosphate => Thiamin diphosphate. ATP + Thiamin monophosphate <=> ADP + Thiamin diphosphate (R00617, EC 2.7.4.16). Catalysed by thiamine-monophosphate kinase: thiL (MED134_11110).
- Thiamin monophosphate => Thiamine. Thiamin monophosphate + H2O <=> Thiamine + Orthophosphate (R02135, EC 3.1.3.1, 3.1.3.100). Catalysed by alkaline phosphatase: MED134_12116; ribosome biogenesis GTPase / thiamine phosphate phosphatase: MED134_01695.
- 4-Amino-5-hydroxymethyl-2-methylpyrimidine diphosphate + 4-Methyl-5-(2-phosphooxyethyl)thiazole => Thiamin monophosphate. 4-Amino-5-hydroxymethyl-2-methylpyrimidine diphosphate + 4-Methyl-5-(2-phosphooxyethyl)thiazole <=> Diphosphate + Thiamin monophosphate (R03223, EC 2.5.1.3). Catalysed by thiamine-phosphate pyrophosphorylase: thiE.
- Thiamin diphosphate => Thiamin monophosphate. Thiamin diphosphate + H2O <=> Thiamin monophosphate + Orthophosphate (R00615, EC 3.6.1.-). Catalysed by ribosome biogenesis GTPase / thiamine phosphate phosphatase: MED134_01695.
- Thiamin diphosphate => Thiamin triphosphate. Thiamin diphosphate + ADP <=> Thiamin triphosphate + AMP (R11319, EC 2.7.4.3). Catalysed by adenylate kinase: adk1 (MED134_06189), adk3 (MED134_12191).
- D-Glyceraldehyde 3-phosphate + Pyruvate => 1-Deoxy-D-xylulose 5-phosphate. Pyruvate + D-Glyceraldehyde 3-phosphate <=> 1-Deoxy-D-xylulose 5-phosphate + CO2 (R05636, EC 2.2.1.7). Catalysed by 1-deoxy-D-xylulose-5-phosphate synthase: dxs (MED134_11210).
- [Enzyme]-cysteine + L-Cysteine => [Enzyme]-S-sulfanylcysteine. [Enzyme]-cysteine + L-Cysteine <=> [Enzyme]-S-sulfanylcysteine + L-Alanine (R07460, EC 2.8.1.7). Catalysed by cysteine desulfurase: iscS (MED134_14116).
